Pentose and glucuronate interconversions in Tepidanaerobacter acetatoxydans Re1
Subsystem of KBase model GCF_000328765.2, a genome-scale metabolic model of Tepidanaerobacter acetatoxydans Re1. It holds 3 reactions and 5 genes.
The model file names no subsystems; reactions are grouped by the subsystem or pathway that their identifiers have in BiGG, VMH, KEGG or MetaCyc, so a group may be only a fragment of its pathway.

reaction | equation | compartment | EC | gene rule | PMID
rxn01199_c0: ATP:D-xylulose 5-phosphotransferase | ATP + D-Lyxulose <=> ADP + H+ + D-Xylulose5-phosphate | cytosol | 2.7.1.17 | TEPIRE1_RS10655 and TEPIRE1_RS11030 and TEPIRE1_RS10215 | -
rxn01857_c0: D-Altronate:NAD+ 3-oxidoreductase | NAD + D-Altronate <=> NADH + H+ + D-Tagaturonate | cytosol | 1.1.1.58 | TEPIRE1_RS07900 | -
rxn01775_c0: D-Mannonate:NAD+ 5-oxidoreductase | NAD + D-Mannonate <=> NADH + H+ + D-Fructuronate | cytosol | 1.1.1.57 | TEPIRE1_RS08750 | -

Genes: TEPIRE1_RS10655, TEPIRE1_RS11030, TEPIRE1_RS10215, TEPIRE1_RS07900, TEPIRE1_RS08750